One subsystem of Gut microbiome atlas model msp_0722, a genome-scale metabolic model of Blautia obeum 2 (metagenomic species pangenome msp_0722): 19 reactions.
The model file names no subsystems; reactions are grouped by the subsystem or pathway that their identifiers have in BiGG, VMH, KEGG or MetaCyc, so a group may be only a fragment of its pathway.

reaction | equation | compartment | EC | gene rule | PMID
L-Serine hydro-lyase (adding indoleglycerol-phosphate) | L-Serine + indol → H2O + L-Tryptophan | cytosol | 4.2.1.20 | - | -
L-Arogenate hydro-lyase (decarboxylating) | H+ + Pretyrosine → H2O + CO2 + L-Phenylalanine | cytosol | 4.2.1.51, 4.2.1.91 | - | -
L-Aspartate:2-oxoglutarate aminotransferase | Oxaloacetate + Pretyrosine ⇌ L-Aspartate + Prephenate | cytosol | 2.6.1.57, 2.6.1.78 | - | -
Prephenate hydro-lyase (decarboxylating) | H+ + Prephenate → H2O + CO2 + Phenylpyruvate | cytosol | 4.2.1.51, 4.2.1.91 | - | -
Prephenate:NAD+ oxidoreductase(decarboxylating) | NAD + Prephenate → NADH + CO2 + p-hydroxyphenylpyruvate | cytosol | 1.3.1.12, 1.3.1.43, 1.3.1.52 | - | -
Phosphoenolpyruvate:D-erythrose-4-phosphate | H2O + Phosphoenolpyruvate + D-Erythrose4-phosphate → Phosphate + H+ + DAHP | cytosol | 2.5.1.54, 4.1.2.15 | - | -
2-Dehydro-3-deoxy-D-arabino-heptonate 7-phosphate phosphate-lyase | DAHP → Phosphate + H+ + 5-Dehydroquinate | cytosol | 4.2.3.4, 4.6.1.3 | - | -
3-Dehydroquinate hydro-lyase | 5-Dehydroquinate → H2O + 3-Dehydroshikimate | cytosol | 4.2.1.10 | - | -
Shikimate:NADP+ 5-oxidoreductase | NADP + Shikimate ⇌ NADPH + H+ + 3-Dehydroshikimate | cytosol | 1.1.1.25, 1.1.1.282 | - | -
(1S,2R)-1-C-(indol-3-yl)glycerol 3-phosphate | Glyceraldehyde3-phosphate + indol → Indoleglycerol phosphate | cytosol | 4.1.2.8, 4.2.1.20 | - | -
ATP:shikimate 3-phosphotransferase | ATP + Shikimate → ADP + 3-phosphoshikimate | cytosol | 2.7.1.71 | - | -
Phosphoenolpyruvate:3-phosphoshikimate | Phosphoenolpyruvate + 3-phosphoshikimate ⇌ Phosphate + H+ + 5-O--1-Carboxyvinyl-3-phosphoshikimate | cytosol | 2.5.1.19 | - | -
5-O-(1-Carboxyvinyl)-3-phosphoshikimate phosphate-lyase | 5-O--1-Carboxyvinyl-3-phosphoshikimate → Phosphate + H+ + Chorismate | cytosol | 4.2.3.5 | - | -
Chorismate pyruvate-lyase (amino-accepting) | NH3 + Chorismate → H2O + Pyruvate + H+ + Anthranilate | cytosol | 4.1.3.27 | - | -
N-(5-Phospho-D-ribosyl)anthranilate:pyrophosphate | Anthranilate + PRPP → PPi + N-5-phosphoribosyl-anthranilate | cytosol | 2.4.2.18 | - | -
N-(5-Phospho-beta-D-ribosyl)anthranilate ketol-isomerase | N-5-phosphoribosyl-anthranilate ⇌ 1-(2-carboxyphenylamino)-1-deoxyribulose 5-phosphate | cytosol | 5.3.1.24 | - | -
1-(2-Carboxyphenylamino)-1-deoxy-D-ribulose-5-phosphate | H+ + 1-(2-carboxyphenylamino)-1-deoxyribulose 5-phosphate → H2O + CO2 + Indoleglycerol phosphate | cytosol | 4.1.1.48 | - | -
Chorismate pyruvate-lyase (amino-accepting) | L-Glutamine + Chorismate → Pyruvate + L-Glutamate + H+ + Anthranilate | cytosol | 4.1.3.27 | - | -
Chorismate pyruvatemutase | Chorismate → Prephenate | cytosol | 5.4.99.5 | - | -

Subsystem: Phenylalanine, tyrosine and tryptophan biosynthesis